KBase model GCF_000021685.1: Pyruvate metabolism
Organism: Thermomicrobium roseum DSM 5159
8 reactions and 9 genes.
The model file names no subsystems; reactions are grouped by the subsystem or pathway that their identifiers have in BiGG, VMH, KEGG or MetaCyc, so a group may be only a fragment of its pathway.

1. phosphate:oxaloacetate carboxy-lyase (adding phosphate;phosphoenolpyruvate-forming) (rxn00251_c0), EC 4.1.1.31
   Phosphate + Oxaloacetate + H+ <=> H2O + CO2 + Phosphoenolpyruvate  (cytosol)
   Genes: TRD_RS04900

2. ATP:pyruvate,phosphate phosphotransferase (rxn00151_c0), EC 2.7.9.1
   ATP + Phosphate + Pyruvate <=> PPi + AMP + Phosphoenolpyruvate + 2 H+  (cytosol)
   Genes: TRD_RS01435

3. (S)-lactaldehyde:NAD+ oxidoreductase (rxn01053_c0), EC 1.2.1.-, 1.2.1.21, 1.2.1.22
   H2O + NAD + L-Lactaldehyde <=> NADH + 2 H+ + L-Lactate  (cytosol)
   Genes: TRD_RS07360

4. Acetyl phosphate phosphohydrolase (rxn00227_c0), EC 3.6.1.7
   H2O + Acetylphosphate => Phosphate + Acetate + H+  (cytosol)
   Genes: TRD_RS03720

5. (R)-S-Lactoylglutathione hydrolase (rxn01274_c0), EC 3.1.2.6
   H2O + (R)-S-Lactoylglutathione => GSH + H+ + D-Lactate  (cytosol)
   Genes: TRD_RS12940

6. acetyl-CoA:glyoxylate C-acetyltransferase (thioester-hydrolysing, carboxymethyl-forming) (rxn00330_c0), EC 2.3.3.9, 4.1.3.2
   H2O + Acetyl-CoA + Glyoxalate => CoA + H+ + L-Malate  (cytosol)
   Genes: TRD_RS02285

7. (S)-Malate:NADP+ oxidoreductase(oxaloacetate-decarboxylating) (rxn00161_c0), EC 1.1.1.40
   NADP + L-Malate => NADPH + CO2 + Pyruvate  (cytosol)
   Genes: TRD_RS10590

8. ATP:pyruvate,water phosphotransferase (rxn00147_c0), EC 2.7.9.2
   H2O + ATP + Pyruvate => Phosphate + AMP + Phosphoenolpyruvate + 3 H+  (cytosol)
   Genes: TRD_RS12690 and TRD_RS09615

Genes: TRD_RS12690, TRD_RS09615, TRD_RS04900, TRD_RS07360, TRD_RS01435, TRD_RS03720, TRD_RS10590, TRD_RS12940, TRD_RS02285